v4.1.2 (JBiaggi/GECKO): Reactions with no subsystem (part 9 of 10)
Organism: Yarrowia lipolytica
1998 reactions and 838 genes.

1829. L-arabinoase transport (y001877)
   L-arabinose [extracellular] => L-arabinose [cytoplasm]
   Note: Modeling reaction required for intercellular transport, gene unknown

1830. L-arabinoase transport (reversible) (y001877_REV)
   L-arabinose [cytoplasm] => L-arabinose [extracellular]
   Note: Modeling reaction required for intercellular transport, gene unknown

1831. L-erythro-4-hydroxyglutamate transport (y001884)
   erythro-4-hydroxy-L-glutamic acid [cytoplasm] => erythro-4-hydroxy-L-glutamic acid [mitochondrion]
   Note: Modeling reaction required for intercellular transport, gene unknown

1832. L-erythro-4-hydroxyglutamate transport (reversible) (y001884_REV)
   erythro-4-hydroxy-L-glutamic acid [mitochondrion] => erythro-4-hydroxy-L-glutamic acid [cytoplasm]
   Note: Modeling reaction required for intercellular transport, gene unknown

1833. L-erythro-4-hydroxyglutamate transport (y001885)
   erythro-4-hydroxy-L-glutamic acid [cytoplasm] => erythro-4-hydroxy-L-glutamic acid [peroxisome]
   Note: Modeling reaction required for intercellular transport, gene unknown

1834. L-erythro-4-hydroxyglutamate transport (reversible) (y001885_REV)
   erythro-4-hydroxy-L-glutamic acid [peroxisome] => erythro-4-hydroxy-L-glutamic acid [cytoplasm]
   Note: Modeling reaction required for intercellular transport, gene unknown

1835. L-homoserine transport (y001895)
   L-homoserine [extracellular] => L-homoserine [cytoplasm]
   Note: Modeling reaction required for intercellular transport, gene unknown

1836. L-homoserine transport (reversible) (y001895_REV)
   L-homoserine [cytoplasm] => L-homoserine [extracellular]
   Note: Modeling reaction required for intercellular transport, gene unknown

1837. L-sorbitol transport (y001908)
   L-glucitol [extracellular] => L-glucitol [cytoplasm]
   Note: Modeling reaction required for intercellular transport, gene unknown

1838. L-sorbitol transport (reversible) (y001908_REV)
   L-glucitol [cytoplasm] => L-glucitol [extracellular]
   Note: Modeling reaction required for intercellular transport, gene unknown

1839. L-sorbose transport (y001910)
   L-sorbose [extracellular] => L-sorbose [cytoplasm]
   Note: Modeling reaction required for intercellular transport, gene unknown

1840. L-sorbose transport (reversible) (y001910_REV)
   L-sorbose [cytoplasm] => L-sorbose [extracellular]
   Note: Modeling reaction required for intercellular transport, gene unknown

1841. M(IP)2C transport (y001920)
   inositol phosphomannosylinositol phosphoceramide A (C24) [Golgi] => inositol phosphomannosylinositol phosphoceramide A (C24) [endoplasmic reticulum]
   Note: Modeling reaction required for intercellular transport, gene unknown

1842. M(IP)2C transport (reversible) (y001920_REV)
   inositol phosphomannosylinositol phosphoceramide A (C24) [endoplasmic reticulum] => inositol phosphomannosylinositol phosphoceramide A (C24) [Golgi]
   Note: Modeling reaction required for intercellular transport, gene unknown

1843. M(IP)2C transport (y001921)
   inositol phosphomannosylinositol phosphoceramide B (C24) [Golgi] => inositol phosphomannosylinositol phosphoceramide B (C24) [endoplasmic reticulum]
   Note: Modeling reaction required for intercellular transport, gene unknown

1844. M(IP)2C transport (reversible) (y001921_REV)
   inositol phosphomannosylinositol phosphoceramide B (C24) [endoplasmic reticulum] => inositol phosphomannosylinositol phosphoceramide B (C24) [Golgi]
   Note: Modeling reaction required for intercellular transport, gene unknown

1845. M(IP)2C transport (y001922)
   inositol phosphomannosylinositol phosphoceramide B' (C24) [Golgi] => inositol phosphomannosylinositol phosphoceramide B' (C24) [endoplasmic reticulum]
   Note: Modeling reaction required for intercellular transport, gene unknown

1846. M(IP)2C transport (reversible) (y001922_REV)
   inositol phosphomannosylinositol phosphoceramide B' (C24) [endoplasmic reticulum] => inositol phosphomannosylinositol phosphoceramide B' (C24) [Golgi]
   Note: Modeling reaction required for intercellular transport, gene unknown

1847. M(IP)2C transport (y001923)
   inositol phosphomannosylinositol phosphoceramide C (C24) [Golgi] => inositol phosphomannosylinositol phosphoceramide C (C24) [endoplasmic reticulum]
   Note: Modeling reaction required for intercellular transport, gene unknown

1848. M(IP)2C transport (reversible) (y001923_REV)
   inositol phosphomannosylinositol phosphoceramide C (C24) [endoplasmic reticulum] => inositol phosphomannosylinositol phosphoceramide C (C24) [Golgi]
   Note: Modeling reaction required for intercellular transport, gene unknown

1849. M(IP)2C transport (y001924)
   inositol phosphomannosylinositol phosphoceramide D (C24) [Golgi] => inositol phosphomannosylinositol phosphoceramide D (C24) [endoplasmic reticulum]
   Note: Modeling reaction required for intercellular transport, gene unknown

1850. M(IP)2C transport (reversible) (y001924_REV)
   inositol phosphomannosylinositol phosphoceramide D (C24) [endoplasmic reticulum] => inositol phosphomannosylinositol phosphoceramide D (C24) [Golgi]
   Note: Modeling reaction required for intercellular transport, gene unknown

1851. M(IP)2C transport (y001925)
   inositol phosphomannosylinositol phosphoceramide A (C26) [Golgi] => inositol phosphomannosylinositol phosphoceramide A (C26) [endoplasmic reticulum]
   Note: Modeling reaction required for intercellular transport, gene unknown

1852. M(IP)2C transport (reversible) (y001925_REV)
   inositol phosphomannosylinositol phosphoceramide A (C26) [endoplasmic reticulum] => inositol phosphomannosylinositol phosphoceramide A (C26) [Golgi]
   Note: Modeling reaction required for intercellular transport, gene unknown

1853. M(IP)2C transport (y001926)
   inositol phosphomannosylinositol phosphoceramide B (C26) [Golgi] => inositol phosphomannosylinositol phosphoceramide B (C26) [endoplasmic reticulum]
   Note: Modeling reaction required for intercellular transport, gene unknown

1854. M(IP)2C transport (reversible) (y001926_REV)
   inositol phosphomannosylinositol phosphoceramide B (C26) [endoplasmic reticulum] => inositol phosphomannosylinositol phosphoceramide B (C26) [Golgi]
   Note: Modeling reaction required for intercellular transport, gene unknown

1855. M(IP)2C transport (y001927)
   inositol phosphomannosylinositol phosphoceramide B' (C26) [Golgi] => inositol phosphomannosylinositol phosphoceramide B' (C26) [endoplasmic reticulum]
   Note: Modeling reaction required for intercellular transport, gene unknown

1856. M(IP)2C transport (reversible) (y001927_REV)
   inositol phosphomannosylinositol phosphoceramide B' (C26) [endoplasmic reticulum] => inositol phosphomannosylinositol phosphoceramide B' (C26) [Golgi]
   Note: Modeling reaction required for intercellular transport, gene unknown

1857. M(IP)2C transport (y001928)
   inositol phosphomannosylinositol phosphoceramide C (C26) [Golgi] => inositol phosphomannosylinositol phosphoceramide C (C26) [endoplasmic reticulum]
   Note: Modeling reaction required for intercellular transport, gene unknown

1858. M(IP)2C transport (reversible) (y001928_REV)
   inositol phosphomannosylinositol phosphoceramide C (C26) [endoplasmic reticulum] => inositol phosphomannosylinositol phosphoceramide C (C26) [Golgi]
   Note: Modeling reaction required for intercellular transport, gene unknown

1859. M(IP)2C transport (y001929)
   inositol phosphomannosylinositol phosphoceramide D (C26) [Golgi] => inositol phosphomannosylinositol phosphoceramide D (C26) [endoplasmic reticulum]
   Note: Modeling reaction required for intercellular transport, gene unknown

1860. M(IP)2C transport (reversible) (y001929_REV)
   inositol phosphomannosylinositol phosphoceramide D (C26) [endoplasmic reticulum] => inositol phosphomannosylinositol phosphoceramide D (C26) [Golgi]
   Note: Modeling reaction required for intercellular transport, gene unknown

1861. mannan transport (y001932)
   mannan [cytoplasm] => mannan [endoplasmic reticulum]
   Note: Modeling reaction required for intercellular transport, gene unknown

1862. mannan transport (reversible) (y001932_REV)
   mannan [endoplasmic reticulum] => mannan [cytoplasm]
   Note: Modeling reaction required for intercellular transport, gene unknown

1863. MIPC transport (y001937)
   mannosylinositol phosphorylceramide A (C24) [Golgi] => mannosylinositol phosphorylceramide A (C24) [endoplasmic reticulum]
   Note: Modeling reaction required for intercellular transport, gene unknown

1864. MIPC transport (reversible) (y001937_REV)
   mannosylinositol phosphorylceramide A (C24) [endoplasmic reticulum] => mannosylinositol phosphorylceramide A (C24) [Golgi]
   Note: Modeling reaction required for intercellular transport, gene unknown

1865. MIPC transport (y001938)
   mannosylinositol phosphorylceramide B (C24) [Golgi] => mannosylinositol phosphorylceramide B (C24) [endoplasmic reticulum]
   Note: Modeling reaction required for intercellular transport, gene unknown

1866. MIPC transport (reversible) (y001938_REV)
   mannosylinositol phosphorylceramide B (C24) [endoplasmic reticulum] => mannosylinositol phosphorylceramide B (C24) [Golgi]
   Note: Modeling reaction required for intercellular transport, gene unknown

1867. MIPC transport (y001939)
   mannosylinositol phosphorylceramide B' (C24) [Golgi] => mannosylinositol phosphorylceramide B' (C24) [endoplasmic reticulum]
   Note: Modeling reaction required for intercellular transport, gene unknown

1868. MIPC transport (reversible) (y001939_REV)
   mannosylinositol phosphorylceramide B' (C24) [endoplasmic reticulum] => mannosylinositol phosphorylceramide B' (C24) [Golgi]
   Note: Modeling reaction required for intercellular transport, gene unknown

1869. MIPC transport (y001940)
   mannosylinositol phosphorylceramide C (C24) [Golgi] => mannosylinositol phosphorylceramide C (C24) [endoplasmic reticulum]
   Note: Modeling reaction required for intercellular transport, gene unknown

1870. MIPC transport (reversible) (y001940_REV)
   mannosylinositol phosphorylceramide C (C24) [endoplasmic reticulum] => mannosylinositol phosphorylceramide C (C24) [Golgi]
   Note: Modeling reaction required for intercellular transport, gene unknown

1871. MIPC transport (y001941)
   mannosylinositol phosphorylceramide D (C24) [Golgi] => mannosylinositol phosphorylceramide D (C24) [endoplasmic reticulum]
   Note: Modeling reaction required for intercellular transport, gene unknown

1872. MIPC transport (reversible) (y001941_REV)
   mannosylinositol phosphorylceramide D (C24) [endoplasmic reticulum] => mannosylinositol phosphorylceramide D (C24) [Golgi]
   Note: Modeling reaction required for intercellular transport, gene unknown

1873. MIPC transport (y001942)
   mannosylinositol phosphorylceramide A (C26) [Golgi] => mannosylinositol phosphorylceramide A (C26) [endoplasmic reticulum]
   Note: Modeling reaction required for intercellular transport, gene unknown

1874. MIPC transport (reversible) (y001942_REV)
   mannosylinositol phosphorylceramide A (C26) [endoplasmic reticulum] => mannosylinositol phosphorylceramide A (C26) [Golgi]
   Note: Modeling reaction required for intercellular transport, gene unknown

1875. MIPC transport (y001943)
   mannosylinositol phosphorylceramide B (C26) [Golgi] => mannosylinositol phosphorylceramide B (C26) [endoplasmic reticulum]
   Note: Modeling reaction required for intercellular transport, gene unknown

1876. MIPC transport (reversible) (y001943_REV)
   mannosylinositol phosphorylceramide B (C26) [endoplasmic reticulum] => mannosylinositol phosphorylceramide B (C26) [Golgi]
   Note: Modeling reaction required for intercellular transport, gene unknown

1877. MIPC transport (y001944)
   mannosylinositol phosphorylceramide B' (C26) [Golgi] => mannosylinositol phosphorylceramide B' (C26) [endoplasmic reticulum]
   Note: Modeling reaction required for intercellular transport, gene unknown

1878. MIPC transport (reversible) (y001944_REV)
   mannosylinositol phosphorylceramide B' (C26) [endoplasmic reticulum] => mannosylinositol phosphorylceramide B' (C26) [Golgi]
   Note: Modeling reaction required for intercellular transport, gene unknown

1879. MIPC transport (y001945)
   mannosylinositol phosphorylceramide C (C26) [Golgi] => mannosylinositol phosphorylceramide C (C26) [endoplasmic reticulum]
   Note: Modeling reaction required for intercellular transport, gene unknown

1880. MIPC transport (reversible) (y001945_REV)
   mannosylinositol phosphorylceramide C (C26) [endoplasmic reticulum] => mannosylinositol phosphorylceramide C (C26) [Golgi]
   Note: Modeling reaction required for intercellular transport, gene unknown

1881. MIPC transport (y001946)
   mannosylinositol phosphorylceramide D (C26) [Golgi] => mannosylinositol phosphorylceramide D (C26) [endoplasmic reticulum]
   Note: Modeling reaction required for intercellular transport, gene unknown

1882. MIPC transport (reversible) (y001946_REV)
   mannosylinositol phosphorylceramide D (C26) [endoplasmic reticulum] => mannosylinositol phosphorylceramide D (C26) [Golgi]
   Note: Modeling reaction required for intercellular transport, gene unknown

1883. nicotinamide diffusion (y001966)
   nicotinamide [cytoplasm] => nicotinamide [nucleus]
   Note: Modeling reaction required for intercellular transport, gene unknown

1884. nicotinamide diffusion (reversible) (y001966_REV)
   nicotinamide [nucleus] => nicotinamide [cytoplasm]
   Note: Modeling reaction required for intercellular transport, gene unknown

1885. palmitoyl-CoA transport (y001995)
   palmitoyl-CoA [cytoplasm] => palmitoyl-CoA [endoplasmic reticulum]
   Note: Modeling reaction required for intercellular transport, gene unknown

1886. palmitoyl-CoA transport (reversible) (y001995_REV)
   palmitoyl-CoA [endoplasmic reticulum] => palmitoyl-CoA [cytoplasm]
   Note: Modeling reaction required for intercellular transport, gene unknown

1887. palmitoyl-CoA transport, cytoplasm-ER membrane (y003517)
   palmitoyl-CoA [cytoplasm] => palmitoyl-CoA [endoplasmic reticulum membrane]
   Note: Modeling reaction required for intercellular transport, gene unknown

1888. palmitoyl-CoA transport, cytoplasm-ER membrane (reversible) (y003517_REV)
   palmitoyl-CoA [endoplasmic reticulum membrane] => palmitoyl-CoA [cytoplasm]
   Note: Modeling reaction required for intercellular transport, gene unknown

1889. palmitoyl-CoA transport, cytoplasm-lipid particle (y003577)
   palmitoyl-CoA [cytoplasm] => palmitoyl-CoA [lipid particle]
   Note: Modeling reaction required for intercellular transport, gene unknown

1890. palmitoyl-CoA transport, cytoplasm-lipid particle (reversible) (y003577_REV)
   palmitoyl-CoA [lipid particle] => palmitoyl-CoA [cytoplasm]
   Note: Modeling reaction required for intercellular transport, gene unknown

1891. panthetheine 4'-phosphate transport (y001996)
   pantetheine 4'-phosphate [cytoplasm] => pantetheine 4'-phosphate [mitochondrion]
   Note: Modeling reaction required for intercellular transport, gene unknown

1892. panthetheine 4'-phosphate transport (reversible) (y001996_REV)
   pantetheine 4'-phosphate [mitochondrion] => pantetheine 4'-phosphate [cytoplasm]
   Note: Modeling reaction required for intercellular transport, gene unknown

1893. phenylacetaldehyde transport (y002002)
   phenylacetaldehyde [cytoplasm] => phenylacetaldehyde [extracellular]
   Note: Modeling reaction required for intercellular transport, gene unknown

1894. phenylacetaldehyde transport (reversible) (y002002_REV)
   phenylacetaldehyde [extracellular] => phenylacetaldehyde [cytoplasm]
   Note: Modeling reaction required for intercellular transport, gene unknown

1895. phenylacetaldehyde transport (y002003)
   phenylacetaldehyde [cytoplasm] => phenylacetaldehyde [mitochondrion]
   Note: Modeling reaction required for intercellular transport, gene unknown

1896. phenylacetaldehyde transport (reversible) (y002003_REV)
   phenylacetaldehyde [mitochondrion] => phenylacetaldehyde [cytoplasm]
   Note: Modeling reaction required for intercellular transport, gene unknown

1897. protoporphyrinogen IX transport (y002022)
   protoporphyrinogen [cytoplasm] => protoporphyrinogen [mitochondrion]
   Note: Modeling reaction required for intercellular transport, gene unknown

1898. protoporphyrinogen IX transport (reversible) (y002022_REV)
   protoporphyrinogen [mitochondrion] => protoporphyrinogen [cytoplasm]
   Note: Modeling reaction required for intercellular transport, gene unknown

1899. PRPP transport (y002023)
   PRPP [cytoplasm] => PRPP [mitochondrion]
   Note: Modeling reaction required for intercellular transport, gene unknown

1900. PRPP transport (reversible) (y002023_REV)
   PRPP [mitochondrion] => PRPP [cytoplasm]
   Note: Modeling reaction required for intercellular transport, gene unknown

1901. quinolinate transport (y002036)
   quinolinate [cytoplasm] => quinolinate [mitochondrion]
   Note: Modeling reaction required for intercellular transport, gene unknown

1902. quinolinate transport (reversible) (y002036_REV)
   quinolinate [mitochondrion] => quinolinate [cytoplasm]
   Note: Modeling reaction required for intercellular transport, gene unknown

1903. reduced thioredoxin transport (y002037)
   TRX1 [cytoplasm] => TRX1 [peroxisome]
   Note: Modeling reaction required for intercellular transport, gene unknown

1904. reduced thioredoxin transport (reversible) (y002037_REV)
   TRX1 [peroxisome] => TRX1 [cytoplasm]
   Note: Modeling reaction required for intercellular transport, gene unknown

1905. squalene transport (y002053)
   squalene [cytoplasm] => squalene [endoplasmic reticulum]
   Note: Modeling reaction required for intercellular transport, gene unknown

1906. squalene transport (reversible) (y002053_REV)
   squalene [endoplasmic reticulum] => squalene [cytoplasm]
   Note: Modeling reaction required for intercellular transport, gene unknown

1907. squalene-2,3-epoxide transport (y002054)
   (S)-2,3-epoxysqualene [endoplasmic reticulum] => (S)-2,3-epoxysqualene [cytoplasm]
   Note: Modeling reaction required for intercellular transport, gene unknown

1908. squalene-2,3-epoxide transport (reversible) (y002054_REV)
   (S)-2,3-epoxysqualene [cytoplasm] => (S)-2,3-epoxysqualene [endoplasmic reticulum]
   Note: Modeling reaction required for intercellular transport, gene unknown

1909. trehalose transporter (y002079)
   H+ [cytoplasm] + trehalose [cytoplasm] => H+ [extracellular] + trehalose [extracellular]
   Evidence: PMID 10957961
   Note: Reaction included due to orthology with S. cerevisiae gene, added by getModelFromHomology

1910. trehalose transporter (reversible) (y002079_REV)
   H+ [extracellular] + trehalose [extracellular] => H+ [cytoplasm] + trehalose [cytoplasm]
   Evidence: PMID 10957961
   Note: Reaction included due to orthology with S. cerevisiae gene, added by getModelFromHomology

1911. trehalose vacuolar transport (y002080)
   trehalose [cytoplasm] => trehalose [vacuole]
   Note: Modeling reaction required for intercellular transport, gene unknown

1912. trehalose vacuolar transport (reversible) (y002080_REV)
   trehalose [vacuole] => trehalose [cytoplasm]
   Note: Modeling reaction required for intercellular transport, gene unknown

1913. tryptophol transport (y002084)
   tryptophol [cytoplasm] => tryptophol [extracellular]
   Note: Modeling reaction required for intercellular transport, gene unknown

1914. tryptophol transport (reversible) (y002084_REV)
   tryptophol [extracellular] => tryptophol [cytoplasm]
   Note: Modeling reaction required for intercellular transport, gene unknown

1915. tryptophol transport (y002085)
   tryptophol [cytoplasm] => tryptophol [mitochondrion]
   Note: Modeling reaction required for intercellular transport, gene unknown

1916. tryptophol transport (reversible) (y002085_REV)
   tryptophol [mitochondrion] => tryptophol [cytoplasm]
   Note: Modeling reaction required for intercellular transport, gene unknown

1917. xanthine transport (y002101)
   9H-xanthine [extracellular] => 9H-xanthine [cytoplasm]
   Note: Modeling reaction required for intercellular transport, gene unknown

1918. xanthine transport (reversible) (y002101_REV)
   9H-xanthine [cytoplasm] => 9H-xanthine [extracellular]
   Note: Modeling reaction required for intercellular transport, gene unknown

1919. xylitol transport (y002105)
   xylitol [extracellular] => xylitol [cytoplasm]
   Note: Modeling reaction required for intercellular transport, gene unknown

1920. xylitol transport (reversible) (y002105_REV)
   xylitol [cytoplasm] => xylitol [extracellular]
   Note: Modeling reaction required for intercellular transport, gene unknown

1921. 14-demethyllanosterol transport (y002136)
   14-demethyllanosterol [extracellular] => 14-demethyllanosterol [cytoplasm]
   Note: Modeling reaction required for intercellular transport, gene unknown

1922. 14-demethyllanosterol transport (reversible) (y002136_REV)
   14-demethyllanosterol [cytoplasm] => 14-demethyllanosterol [extracellular]
   Note: Modeling reaction required for intercellular transport, gene unknown

1923. butyrate (n-C4:0) transport (y002190)
   butyrate [extracellular] => butyrate [cytoplasm]
   Note: Modeling reaction required for intercellular transport, gene unknown

1924. butyrate (n-C4:0) transport (reversible) (y002190_REV)
   butyrate [cytoplasm] => butyrate [extracellular]
   Note: Modeling reaction required for intercellular transport, gene unknown

1925. butyrate (n-C4:0) transport, cytoplasm-peroxisome (y002229)
   butyrate [cytoplasm] => butyrate [peroxisome]
   Note: Modeling reaction required for intercellular transport, gene unknown

1926. butyrate (n-C4:0) transport, cytoplasm-peroxisome (reversible) (y002229_REV)
   butyrate [peroxisome] => butyrate [cytoplasm]
   Note: Modeling reaction required for intercellular transport, gene unknown

1927. hexanoate (n-C6:0) transport (y002191)
   hexanoate [extracellular] => hexanoate [cytoplasm]
   Note: Modeling reaction required for intercellular transport, gene unknown

1928. hexanoate (n-C6:0) transport (reversible) (y002191_REV)
   hexanoate [cytoplasm] => hexanoate [extracellular]
   Note: Modeling reaction required for intercellular transport, gene unknown

1929. hexanoate (n-C6:0) transport, cytoplasm-peroxisome (y002230)
   hexanoate [cytoplasm] => hexanoate [peroxisome]
   Note: Modeling reaction required for intercellular transport, gene unknown

1930. hexanoate (n-C6:0) transport, cytoplasm-peroxisome (reversible) (y002230_REV)
   hexanoate [peroxisome] => hexanoate [cytoplasm]
   Note: Modeling reaction required for intercellular transport, gene unknown

1931. malonyl-CoA transport, cytoplasm-ER membrane (y003514)
   malonyl-CoA [cytoplasm] => malonyl-CoA [endoplasmic reticulum membrane]
   Note: Modeling reaction required for intercellular transport, gene unknown

1932. malonyl-CoA transport, cytoplasm-ER membrane (reversible) (y003514_REV)
   malonyl-CoA [endoplasmic reticulum membrane] => malonyl-CoA [cytoplasm]
   Note: Modeling reaction required for intercellular transport, gene unknown

1933. lauroyl-CoA transport, cytoplasm-ER membrane (y003515)
   lauroyl-CoA [cytoplasm] => lauroyl-CoA [endoplasmic reticulum membrane]
   Note: Modeling reaction required for intercellular transport, gene unknown

1934. lauroyl-CoA transport, cytoplasm-ER membrane (reversible) (y003515_REV)
   lauroyl-CoA [endoplasmic reticulum membrane] => lauroyl-CoA [cytoplasm]
   Note: Modeling reaction required for intercellular transport, gene unknown

1935. lauroyl-CoA transport, cytoplasm-lipid particle (y003575)
   lauroyl-CoA [cytoplasm] => lauroyl-CoA [lipid particle]
   Note: Modeling reaction required for intercellular transport, gene unknown

1936. lauroyl-CoA transport, cytoplasm-lipid particle (reversible) (y003575_REV)
   lauroyl-CoA [lipid particle] => lauroyl-CoA [cytoplasm]
   Note: Modeling reaction required for intercellular transport, gene unknown

1937. myristoyl-CoA transport, cytoplasm-ER membrane (y003516)
   myristoyl-CoA [cytoplasm] => myristoyl-CoA [endoplasmic reticulum membrane]
   Note: Modeling reaction required for intercellular transport, gene unknown

1938. myristoyl-CoA transport, cytoplasm-ER membrane (reversible) (y003516_REV)
   myristoyl-CoA [endoplasmic reticulum membrane] => myristoyl-CoA [cytoplasm]
   Note: Modeling reaction required for intercellular transport, gene unknown

1939. myristoyl-CoA transport, cytoplasm-lipid particle (y003576)
   myristoyl-CoA [cytoplasm] => myristoyl-CoA [lipid particle]
   Note: Modeling reaction required for intercellular transport, gene unknown

1940. myristoyl-CoA transport, cytoplasm-lipid particle (reversible) (y003576_REV)
   myristoyl-CoA [lipid particle] => myristoyl-CoA [cytoplasm]
   Note: Modeling reaction required for intercellular transport, gene unknown

1941. palmitoleoyl-CoA transport, cytoplasm-ER membrane (y003518)
   palmitoleoyl-CoA [cytoplasm] => palmitoleoyl-CoA [endoplasmic reticulum membrane]
   Note: Modeling reaction required for intercellular transport, gene unknown

1942. palmitoleoyl-CoA transport, cytoplasm-ER membrane (reversible) (y003518_REV)
   palmitoleoyl-CoA [endoplasmic reticulum membrane] => palmitoleoyl-CoA [cytoplasm]
   Note: Modeling reaction required for intercellular transport, gene unknown

1943. palmitoleoyl-CoA transport, cytoplasm-lipid particle (y003578)
   palmitoleoyl-CoA [cytoplasm] => palmitoleoyl-CoA [lipid particle]
   Note: Modeling reaction required for intercellular transport, gene unknown

1944. palmitoleoyl-CoA transport, cytoplasm-lipid particle (reversible) (y003578_REV)
   palmitoleoyl-CoA [lipid particle] => palmitoleoyl-CoA [cytoplasm]
   Note: Modeling reaction required for intercellular transport, gene unknown

1945. palmitoleoyl-CoA transport, cytoplasm-mitochondrial membrane (y003670)
   palmitoleoyl-CoA [cytoplasm] => palmitoleoyl-CoA [mitochondrial membrane]
   Note: Modeling reaction required for intercellular transport, gene unknown

1946. palmitoleoyl-CoA transport, cytoplasm-mitochondrial membrane (reversible) (y003670_REV)
   palmitoleoyl-CoA [mitochondrial membrane] => palmitoleoyl-CoA [cytoplasm]
   Note: Modeling reaction required for intercellular transport, gene unknown

1947. stearoyl-CoA transport, cytoplasm-ER membrane (y003519)
   stearoyl-CoA [cytoplasm] => stearoyl-CoA [endoplasmic reticulum membrane]
   Note: Modeling reaction required for intercellular transport, gene unknown

1948. stearoyl-CoA transport, cytoplasm-ER membrane (reversible) (y003519_REV)
   stearoyl-CoA [endoplasmic reticulum membrane] => stearoyl-CoA [cytoplasm]
   Note: Modeling reaction required for intercellular transport, gene unknown

1949. stearoyl-CoA transport, cytoplasm-lipid particle (y003579)
   stearoyl-CoA [cytoplasm] => stearoyl-CoA [lipid particle]
   Note: Modeling reaction required for intercellular transport, gene unknown

1950. stearoyl-CoA transport, cytoplasm-lipid particle (reversible) (y003579_REV)
   stearoyl-CoA [lipid particle] => stearoyl-CoA [cytoplasm]
   Note: Modeling reaction required for intercellular transport, gene unknown

1951. oleoyl-CoA transport, cytoplasm-ER membrane (y003520)
   oleoyl-CoA [cytoplasm] => oleoyl-CoA [endoplasmic reticulum membrane]
   Note: Modeling reaction required for intercellular transport, gene unknown

1952. oleoyl-CoA transport, cytoplasm-ER membrane (reversible) (y003520_REV)
   oleoyl-CoA [endoplasmic reticulum membrane] => oleoyl-CoA [cytoplasm]
   Note: Modeling reaction required for intercellular transport, gene unknown

1953. oleoyl-CoA transport, cytoplasm-lipid particle (y003580)
   oleoyl-CoA [cytoplasm] => oleoyl-CoA [lipid particle]
   Note: Modeling reaction required for intercellular transport, gene unknown

1954. oleoyl-CoA transport, cytoplasm-lipid particle (reversible) (y003580_REV)
   oleoyl-CoA [lipid particle] => oleoyl-CoA [cytoplasm]
   Note: Modeling reaction required for intercellular transport, gene unknown

1955. oleoyl-CoA transport, cytoplasm-mitochondrial membrane (y003671)
   oleoyl-CoA [cytoplasm] => oleoyl-CoA [mitochondrial membrane]
   Note: Modeling reaction required for intercellular transport, gene unknown

1956. oleoyl-CoA transport, cytoplasm-mitochondrial membrane (reversible) (y003671_REV)
   oleoyl-CoA [mitochondrial membrane] => oleoyl-CoA [cytoplasm]
   Note: Modeling reaction required for intercellular transport, gene unknown

1957. icosanoyl-CoA transport, cytoplasm-ER membrane (y003521)
   icosanoyl-CoA [cytoplasm] => icosanoyl-CoA [endoplasmic reticulum membrane]
   Note: Modeling reaction required for intercellular transport, gene unknown

1958. icosanoyl-CoA transport, cytoplasm-ER membrane (reversible) (y003521_REV)
   icosanoyl-CoA [endoplasmic reticulum membrane] => icosanoyl-CoA [cytoplasm]
   Note: Modeling reaction required for intercellular transport, gene unknown

1959. icosanoyl-CoA transport, cell envelope-cytoplasm (reversible) (y003612_REV)
   icosanoyl-CoA [cytoplasm] => icosanoyl-CoA [cell envelope]
   Note: Modeling reaction required for intercellular transport, gene unknown

1960. icosanoyl-CoA transport, cell envelope-cytoplasm (y003612)
   icosanoyl-CoA [cell envelope] => icosanoyl-CoA [cytoplasm]
   Note: Modeling reaction required for intercellular transport, gene unknown

1961. CTP transport, cytoplasm-ER membrane (y003538)
   CTP [cytoplasm] => CTP [endoplasmic reticulum membrane]
   Note: Modeling reaction required for intercellular transport, gene unknown

1962. CTP transport, cytoplasm-ER membrane (reversible) (y003538_REV)
   CTP [endoplasmic reticulum membrane] => CTP [cytoplasm]
   Note: Modeling reaction required for intercellular transport, gene unknown

1963. CDP-ethanolamine transport, cytoplasm-ER membrane (y003541)
   CDP-ethanolamine [cytoplasm] => CDP-ethanolamine [endoplasmic reticulum membrane]
   Note: Modeling reaction required for intercellular transport, gene unknown

1964. CDP-ethanolamine transport, cytoplasm-ER membrane (reversible) (y003541_REV)
   CDP-ethanolamine [endoplasmic reticulum membrane] => CDP-ethanolamine [cytoplasm]
   Note: Modeling reaction required for intercellular transport, gene unknown

1965. CDP-choline transport, cytoplasm-ER membrane (y003542)
   CDP-choline [cytoplasm] => CDP-choline [endoplasmic reticulum membrane]
   Note: Modeling reaction required for intercellular transport, gene unknown

1966. CDP-choline transport, cytoplasm-ER membrane (reversible) (y003542_REV)
   CDP-choline [endoplasmic reticulum membrane] => CDP-choline [cytoplasm]
   Note: Modeling reaction required for intercellular transport, gene unknown

1967. ergosteryl palmitoleate transport, ER membrane-lipid particle (y003721)
   ergosteryl palmitoleate [endoplasmic reticulum membrane] => ergosteryl palmitoleate [lipid particle]
   Note: Modeling reaction required for intercellular transport, gene unknown

1968. ergosteryl palmitoleate transport, ER membrane-lipid particle (reversible) (y003721_REV)
   ergosteryl palmitoleate [lipid particle] => ergosteryl palmitoleate [endoplasmic reticulum membrane]
   Note: Modeling reaction required for intercellular transport, gene unknown

1969. ergosteryl oleate transport, ER membrane-lipid particle (y003722)
   ergosteryl oleate [endoplasmic reticulum membrane] => ergosteryl oleate [lipid particle]
   Note: Modeling reaction required for intercellular transport, gene unknown

1970. ergosteryl oleate transport, ER membrane-lipid particle (reversible) (y003722_REV)
   ergosteryl oleate [lipid particle] => ergosteryl oleate [endoplasmic reticulum membrane]
   Note: Modeling reaction required for intercellular transport, gene unknown

1971. episteryl palmitoleate transport, ER membrane-lipid particle (y003723)
   episteryl palmitoleate [endoplasmic reticulum membrane] => episteryl palmitoleate [lipid particle]
   Note: Modeling reaction required for intercellular transport, gene unknown

1972. episteryl palmitoleate transport, ER membrane-lipid particle (reversible) (y003723_REV)
   episteryl palmitoleate [lipid particle] => episteryl palmitoleate [endoplasmic reticulum membrane]
   Note: Modeling reaction required for intercellular transport, gene unknown

1973. episteryl oleate transport, ER membrane-lipid particle (y003724)
   episteryl oleate [endoplasmic reticulum membrane] => episteryl oleate [lipid particle]
   Note: Modeling reaction required for intercellular transport, gene unknown

1974. episteryl oleate transport, ER membrane-lipid particle (reversible) (y003724_REV)
   episteryl oleate [lipid particle] => episteryl oleate [endoplasmic reticulum membrane]
   Note: Modeling reaction required for intercellular transport, gene unknown

1975. fecosteryl palmitoleate transport, ER membrane-lipid particle (y003725)
   fecosteryl palmitoleate [endoplasmic reticulum membrane] => fecosteryl palmitoleate [lipid particle]
   Note: Modeling reaction required for intercellular transport, gene unknown

1976. fecosteryl palmitoleate transport, ER membrane-lipid particle (reversible) (y003725_REV)
   fecosteryl palmitoleate [lipid particle] => fecosteryl palmitoleate [endoplasmic reticulum membrane]
   Note: Modeling reaction required for intercellular transport, gene unknown

1977. fecosteryl oleate transport, ER membrane-lipid particle (y003726)
   fecosteryl oleate [endoplasmic reticulum membrane] => fecosteryl oleate [lipid particle]
   Note: Modeling reaction required for intercellular transport, gene unknown

1978. fecosteryl oleate transport, ER membrane-lipid particle (reversible) (y003726_REV)
   fecosteryl oleate [lipid particle] => fecosteryl oleate [endoplasmic reticulum membrane]
   Note: Modeling reaction required for intercellular transport, gene unknown

1979. lanosteryl palmitoleate transport, ER membrane-lipid particle (y003727)
   lanosteryl palmitoleate [endoplasmic reticulum membrane] => lanosteryl palmitoleate [lipid particle]
   Note: Modeling reaction required for intercellular transport, gene unknown

1980. lanosteryl palmitoleate transport, ER membrane-lipid particle (reversible) (y003727_REV)
   lanosteryl palmitoleate [lipid particle] => lanosteryl palmitoleate [endoplasmic reticulum membrane]
   Note: Modeling reaction required for intercellular transport, gene unknown

1981. lanosteryl oleate transport, ER membrane-lipid particle (y003728)
   lanosteryl oleate [endoplasmic reticulum membrane] => lanosteryl oleate [lipid particle]
   Note: Modeling reaction required for intercellular transport, gene unknown

1982. lanosteryl oleate transport, ER membrane-lipid particle (reversible) (y003728_REV)
   lanosteryl oleate [lipid particle] => lanosteryl oleate [endoplasmic reticulum membrane]
   Note: Modeling reaction required for intercellular transport, gene unknown

1983. zymosteryl palmitoleate transport, ER membrane-lipid particle (y003729)
   zymosteryl palmitoleate [endoplasmic reticulum membrane] => zymosteryl palmitoleate [lipid particle]
   Note: Modeling reaction required for intercellular transport, gene unknown

1984. zymosteryl palmitoleate transport, ER membrane-lipid particle (reversible) (y003729_REV)
   zymosteryl palmitoleate [lipid particle] => zymosteryl palmitoleate [endoplasmic reticulum membrane]
   Note: Modeling reaction required for intercellular transport, gene unknown

1985. zymosteryl palmitoleate transport, ER membrane-cell envelope (y003927)
   zymosteryl palmitoleate [endoplasmic reticulum membrane] => zymosteryl palmitoleate [cell envelope]
   Note: Modeling reaction required for intercellular transport, gene unknown

1986. zymosteryl palmitoleate transport, ER membrane-cell envelope (reversible) (y003927_REV)
   zymosteryl palmitoleate [cell envelope] => zymosteryl palmitoleate [endoplasmic reticulum membrane]
   Note: Modeling reaction required for intercellular transport, gene unknown

1987. zymosteryl oleate transport, ER membrane-lipid particle (y003730)
   zymosteryl oleate [endoplasmic reticulum membrane] => zymosteryl oleate [lipid particle]
   Note: Modeling reaction required for intercellular transport, gene unknown

1988. zymosteryl oleate transport, ER membrane-lipid particle (reversible) (y003730_REV)
   zymosteryl oleate [lipid particle] => zymosteryl oleate [endoplasmic reticulum membrane]
   Note: Modeling reaction required for intercellular transport, gene unknown

1989. zymosteryl oleate transport, ER membrane-cell envelope (y003928)
   zymosteryl oleate [endoplasmic reticulum membrane] => zymosteryl oleate [cell envelope]
   Note: Modeling reaction required for intercellular transport, gene unknown

1990. zymosteryl oleate transport, ER membrane-cell envelope (reversible) (y003928_REV)
   zymosteryl oleate [cell envelope] => zymosteryl oleate [endoplasmic reticulum membrane]
   Note: Modeling reaction required for intercellular transport, gene unknown

1991. phosphatidyl-L-serine transport, ER membrane-cytoplasm (y003987)
   phosphatidyl-L-serine [endoplasmic reticulum membrane] => phosphatidyl-L-serine [cytoplasm]
   Note: Modeling reaction required for intercellular transport, gene unknown

1992. phosphatidyl-L-serine transport, ER membrane-cytoplasm (reversible) (y003987_REV)
   phosphatidyl-L-serine [cytoplasm] => phosphatidyl-L-serine [endoplasmic reticulum membrane]
   Note: Modeling reaction required for intercellular transport, gene unknown

1993. phosphatidylcholine transport, ER membrane-cytoplasm (y003996)
   phosphatidylcholine [endoplasmic reticulum membrane] => phosphatidylcholine [cytoplasm]
   Note: Modeling reaction required for intercellular transport, gene unknown

1994. phosphatidylcholine transport, ER membrane-cytoplasm (reversible) (y003996_REV)
   phosphatidylcholine [cytoplasm] => phosphatidylcholine [endoplasmic reticulum membrane]
   Note: Modeling reaction required for intercellular transport, gene unknown

1995. phosphatidylethanolamine transport, ER membrane-cytoplasm (y004005)
   phosphatidylethanolamine [endoplasmic reticulum membrane] => phosphatidylethanolamine [cytoplasm]
   Note: Modeling reaction required for intercellular transport, gene unknown